One subsystem of AGORA2 Enterococcus faecium Aus0004, a genome-scale metabolic model of Enterococcus faecium Aus0004, version 2.01: 7 reactions and 8 genes.

1. Alanine Racemase, EC 5.1.1.1
   L-alanine ⇌ D-alanine  (cytosol)
   Genes: 1155766.14.225.peg

2. D-alanine--D-alanine ligase (EC 6.3.2.4)
   2 D-alanine + ATP → ADP + D-Alanyl-D-alanine + H+ + phosphate  (cytosol)

3. Argininosuccinate Lyase, EC 4.3.2.1
   N(omega)-(L-Arginino)succinate ⇌ L-arginine + Fumarate  (cytosol)
   Genes: 1155766.14.1154_25.peg

4. N-Acetyl-L-Aspartate Amidohydrolase, EC 3.5.1.15
   N-acetyl-L-aspartate(2-) + H2O → Acetate + L-aspartate  (cytosol)
   Genes: EFAU004_RS02645

5. Asparagine Synthase (Glutamine-Hydrolysing), EC 6.3.5.4
   L-aspartate + ATP + L-glutamine + H2O → AMP + L-asparagine + L-glutamate + H+ + Diphosphate  (cytosol)
   Genes: 1155766.14.1822_11.peg

6. L-Asparagine Amidohydrolase / Cyanoamino Acid Metabolism / Nitrogen Metabolism Ec:3.5.1.1 Ec:3.5.1.38
   L-asparagine + H2O → L-aspartate + Ammonium  (cytosol)
   Genes: 1155766.14.2292_15.peg

7. Aspartate Transaminase, EC 2.6.1.1
   2-Oxoglutarate + L-aspartate ⇌ L-glutamate + Oxaloacetate  (cytosol)
   Genes: 1155766.14.1992.peg or 1155766.14.2166.peg or 1155766.14.561.peg

Genes: 1155766.14.225.peg, 1155766.14.1154_25.peg, 1155766.14.1822_11.peg, 1155766.14.1992.peg, 1155766.14.2166.peg, 1155766.14.561.peg, EFAU004_RS02645, 1155766.14.2292_15.peg

Subsystem: Alanine and aspartate metabolism